Alternate Carbon Metabolism in an organism or community that the file does not name
Subsystem of PneurophiliaMK1 (maureencarey/paradigm), a genome-scale metabolic model of an organism or community that the file does not name. It holds 16 reactions and 14 genes.
The model file names no subsystems; reactions are grouped by the subsystem or pathway that their identifiers have in BiGG, VMH, KEGG or MetaCyc, so a group may be only a fragment of its pathway.

1. Acetate-CoA ligase (ADP-forming) (ACCOAL), EC 6.2.1.13
   ATP + Coenzyme A + Propionate (n-C3:0) -> ADP + Phosphate + Propanoyl-CoA  (cytoplasm)
   Genes: M153_236710001-t31_1-p1 or M153_9253000998-t31_1-p1
   MetaNetX MNXR95221

2. L-fucose isomerase (ARABDI), EC 5.3.1.3
   D Arabinose -> D-Ribulose  (cytoplasm)
   Genes: M153_2100019407-t31_1-p1
   Rhea 13850, 13849; KEGG R01577; MetaNetX MNXR95909

3. Glycerol-3-phosphate dehydrogenase (NADP) (G3PD2), EC 1.1.1.94
   Glycerol 3-phosphate + Nicotinamide adenine dinucleotide phosphate -> Dihydroxyacetone phosphate + H+ + Nicotinamide adenine dinucleotide phosphate - reduced  (cytoplasm)
   Genes: M153_5470004277-t31_1-p1
   Rhea 11097, 11098; KEGG R00844; MetaNetX MNXR99877

4. Phosphofructokinase (PFK_2), EC 2.7.1.56, 2.7.1.11, 2.7.1.144
   ATP + D-Tagatose 6-phosphate -> ADP + H+ + D-Tagatose 1,6-biphosphate  (cytoplasm)
   Genes: (M153_3910005435-t31_1-p1 and M153_3910005435-t31_1-p1) or M153_3910005435-t31_1-p1
   Rhea 12423, 12420; KEGG R03236; MetaNetX MNXR102509

5. 2,5-diketo-D-gluconate reductase (DKGLCNR1)
   2,5-diketo-D-gluconate + H+ + Nicotinamide adenine dinucleotide phosphate - reduced -> 2-Dehydro-L-gulonate + Nicotinamide adenine dinucleotide phosphate  (cytoplasm)
   Genes: M153_2100048694-t31_1-p1
   MetaNetX MNXR97489

6. Hexokinase (D-mannose:ATP) (HEX4), EC 2.7.1.1, 2.7.1.7
   ATP + D-Mannose -> ADP + H+ + D-Mannose 6-phosphate  (cytoplasm)
   Genes: M153_2710002389-t31_1-p1
   Rhea 11030, 11031; KEGG R01326; MetaNetX MNXR95795

7. Mannose-6-phosphate isomerase (MAN6PI), EC 5.3.1.8
   D-Mannose 6-phosphate -> D-Fructose 6-phosphate  (cytoplasm)
   Genes: M153_1295900081-t31_1-p1
   KEGG R01819; MetaNetX MNXR101382

8. Alcohol dehydrogenase (glycerol) (ALCD19), EC 1.1.1.72, 1.1.1.21
   D-Glyceraldehyde + H+ + Nicotinamide adenine dinucleotide - reduced -> Glycerol + Nicotinamide adenine dinucleotide  (cytoplasm)
   Genes: M153_2100048694-t31_1-p1
   Rhea 30029, 30028; KEGG R01036; MetaNetX MNXR95709

9. Phosphoglucomutase (PGMT), EC 5.4.2.8, 5.4.2.2, 5.4.2.5
   D-Glucose 1-phosphate -> D-Glucose 6-phosphate  (cytoplasm)
   Genes: M153_147730001-t31_1-p1
   KEGG R08639; MetaNetX MNXR102548

10. Alpha,alpha-trehalose-phosphate synthase (UDP-forming) (TRE6PS), EC 2.4.1.15
   D-Glucose 6-phosphate + UDPglucose -> H+ + Alpha,alpha'-Trehalose 6-phosphate + UDP  (cytoplasm)
   Genes: (M153_1750001674-t31_1-p1 and M153_9500001603-t31_1-p1 and M153_9500001603-t31_1-p1) or (M153_1750001674-t31_1-p1 and M153_9500001603-t31_1-p1) or M153_163450001-t31_1-p1 or M153_60220001-t31_1-p1 or M153_9500001603-t31_1-p1
   Rhea 18889, 18892; KEGG R00836, R06043; MetaNetX MNXR104927

11. Trehalose-phosphatase (TRE6PP), EC 3.1.3.12
   H2O + Alpha,alpha'-Trehalose 6-phosphate -> Phosphate + Trehalose  (cytoplasm)
   Genes: (M153_1750001674-t31_1-p1 and M153_9500001603-t31_1-p1 and M153_9500001603-t31_1-p1) or (M153_1750001674-t31_1-p1 and M153_9500001603-t31_1-p1) or M153_1750001674-t31_1-p1 or M153_9500001603-t31_1-p1
   Rhea 23421, 23422; KEGG R02778, R06228; MetaNetX MNXR104926

12. Alpha,alpha-trehalase (TREH), EC 3.2.1.28
   H2O + Trehalose -> 2 D-Glucose  (cytoplasm)
   Rhea 20869, 20871; KEGG R00010, R06103; MetaNetX MNXR95163

13. Phosphomannomutase (PMANM), EC 5.4.2.8
   D-Mannose 1-phosphate -> D-Mannose 6-phosphate  (cytoplasm)
   Genes: M153_1295900081-t31_1-p1 or M153_2449000812-t31_1-p1
   Rhea 11143, 11140; KEGG R01818; MetaNetX MNXR101729

14. Phosphopentomutase 2 (deoxyribose) (PPM2), EC 5.4.2.7
   2-Deoxy-D-ribose 1-phosphate -> 2-Deoxy-D-ribose 5-phosphate  (cytoplasm)
   Rhea 25205, 25208; KEGG R02749; MetaNetX MNXR103116

15. Deoxyribose-phosphate aldolase (DRPA), EC 4.1.2.4
   2-Deoxy-D-ribose 5-phosphate -> Acetaldehyde + Glyceraldehyde 3-phosphate  (cytoplasm)
   Rhea 12821, 12822; KEGG R01066; MetaNetX MNXR97787

16. Allantoate amidohydrolase (ALLTAMH), EC 3.5.3.9
   Allantoate + 2 H2O + 2 H+ -> CO2 + 2 Ammonium + (-)-Ureidoglycolate  (cytoplasm)
   Rhea 32279, 32282; MetaNetX MNXR95768